Lactobacillus collinoides DSM 20515 = JCM 1123 (Tjmoutinho/Lactobacillus): One carbon pool by folate
Organism: Secundilactobacillus collinoides DSM 20515 = JCM 1123
11 reactions and 7 genes.
The model file names no subsystems; reactions are grouped by the subsystem or pathway that their identifiers have in BiGG, VMH, KEGG or MetaCyc, so a group may be only a fragment of its pathway.

1. 5-methyltetrahydrofolate:NADP+ oxidoreductase (rxn00910_c), EC 1.5.1.20
   NADP + 5-Methyltetrahydrofolate <-> NADPH + H+ + 5-10-Methylenetetrahydrofolate  (cytosol)
   Genes: 1423733_._4_._peg_._1749

2. 5,10-methylenetetrahydrofolate:NADP+ oxidoreductase (rxn00907_c), EC 1.5.1.5
   NADP + 5-10-Methylenetetrahydrofolate <-> NADPH + 5-10-Methenyltetrahydrofolate  (cytosol)
   Genes: (1423733_._4_._peg_._2736 or 1423733_._4_._peg_._640) and (1423733_._4_._peg_._2736 or 1423733_._4_._peg_._640)

3. 5,10-Methenyltetrahydrofolate 5-hydrolase(decyclizing) (rxn01211_c), EC 3.5.4.9
   H2O + 5-10-Methenyltetrahydrofolate <-> H+ + 10-Formyltetrahydrofolate  (cytosol)
   Genes: 1423733_._4_._peg_._568 or ((1423733_._4_._peg_._2736 or 1423733_._4_._peg_._640) and (1423733_._4_._peg_._2736 or 1423733_._4_._peg_._640))

4. Formate:tetrahydrofolate ligase (ADP-forming) (rxn00690_c), EC 6.3.4.3
   ATP + Formate + Tetrahydrofolate <-> ADP + Phosphate + 10-Formyltetrahydrofolate  (cytosol)
   Genes: 1423733_._4_._peg_._568

5. rxn03005 (rxn03005_c), EC 2.1.2.2
   2 H+ + Tetrahydrofolate + N-Formyl-GAR <-> H2O + 5-10-Methenyltetrahydrofolate + GAR  (cytosol)
   Genes: 1423733_._4_._peg_._338

6. S-Aminomethyldihydrolipoylprotein:(6S)-tetrahydrofolate aminomethyltransferase (ammonia-forming) (rxn01652_c), EC 2.1.2.10
   H2O + 5-10-Methenyltetrahydrofolate <-> H+ + 5-Formyltetrahydrofolate  (cytosol)
   Genes: 1423733_._4_._peg_._338

7. 5-Formyltetrahydrofolate:L-glutamate N-formiminotransferase (rxn02283_c), EC 2.1.2.5
   L-Glutamate + 5-Formyltetrahydrofolate <-> H+ + Tetrahydrofolate + N-Formyl-L-glutamate  (cytosol)
   Genes: 1423733_._4_._peg_._628

8. 5-Formyltetrahydrofolate cyclo-ligase (ADP-forming) (rxn01653_c), EC 6.3.3.2
   ATP + 5-Formyltetrahydrofolate -> ADP + Phosphate + 5-10-Methenyltetrahydrofolate  (cytosol)
   Genes: 1423733_._4_._peg_._2777

9. 5-methyltetrahydrofolate:NAD+ oxidoreductase (rxn04954_c), EC 1.5.1.20
   NAD + 5-Methyltetrahydrofolate <-> NADH + H+ + 5-10-Methylenetetrahydrofolate  (cytosol)
   Genes: 1423733_._4_._peg_._1749

10. 5,6,7,8-tetrahydrofolate:NADP+ oxidoreductase (rxn12649_c), EC 1.5.1.3
   2 NADPH + 2 H+ + Folate -> 2 NADP + Tetrahydrofolate  (cytosol)

11. 5,6,7,8-Tetrahydrofolate:NADP+ oxidoreductase (rxn00686_c), EC 1.5.1.3
   NADPH + H+ + Dihydrofolate -> NADP + Tetrahydrofolate  (cytosol)